One subsystem of AGORA2 Acinetobacter lwoffii NIPH 715, a genome-scale metabolic model of Acinetobacter lwoffii NIPH 715, version 2.01: 270 reactions (part 1 of 2).

reaction | equation | compartment | EC | gene rule | PMID
4-hydroxyphenylacetate diffusion extracellular to periplasm | 4-hydroxyphenylacetate [extracellular space] <=> 4-hydroxyphenylacetate [periplasm] | several | - | - | -
hydroxyphenylacetate transport in via proton symporter, periplasmatic | 4-hydroxyphenylacetate [periplasm] + H+ [periplasm] <=> 4-hydroxyphenylacetate [cytosol] + H+ [cytosol] | several | - | - | -
5-Fluorouracil diffusion extracellular to periplasm | 5-Fluorouracil [extracellular space] <=> 5-Fluorouracil [periplasm] | several | - | - | -
5-Fluorouracil transport via Faciliated Diffusion, periplasmatic | 5-Fluorouracil [periplasm] <=> 5-Fluorouracil [cytosol] | several | - | - | -
7-Aminoclonazepam diffusion extracellular to periplasm | 7-Aminoclonazepam [extracellular space] <=> 7-Aminoclonazepam [periplasm] | several | - | - | -
7-Aminoclonazepam transport, reversible, hypothetical reaction, periplasmatic | 7-Aminoclonazepam [periplasm] <=> 7-Aminoclonazepam [cytosol] | several | - | - | -
acetoacetate diffusion extracellular to periplasm | Acetoacetate [extracellular space] <=> Acetoacetate [periplasm] | several | - | - | -
Acetoacetate Transport via Proton Symport, periplasmatic | Acetoacetate [periplasm] + H+ [periplasm] <=> Acetoacetate [cytosol] + H+ [cytosol] | several | - | - | -
acetaldehyde diffusion extracellular to periplasm | Acetaldehyde [extracellular space] <=> Acetaldehyde [periplasm] | several | - | - | -
Acetaldehyde Reversible Transport, periplasmatic | Acetaldehyde [periplasm] <=> Acetaldehyde [cytosol] | several | - | - | -
N-acetyl-D-glucosamine diffusion extracellular to periplasm | N-acetyl-D-glucosamine [extracellular space] <=> N-acetyl-D-glucosamine [periplasm] | several | - | - | -
N-Acetyl-D-glucosamine transport via PEP:Pyr PTS, periplasmatic | N-acetyl-D-glucosamine [periplasm] + Phosphoenolpyruvate [cytosol] => N-acetyl-D-glucosamine 6-phosphate(2-) [cytosol] + Pyruvate [cytosol] | several | - | - | -
acetate diffusion extracellular to periplasm | Acetate [extracellular space] <=> Acetate [periplasm] | several | - | - | -
acetate transporter, periplasmatic | Acetate [periplasm] <=> Acetate [cytosol] | several | - | - | -
Adenine diffusion extracellular to periplasm | Adenine [extracellular space] <=> Adenine [periplasm] | several | - | - | -
L-alanyl-L-aspartate diffusion extracellular to periplasm | L-alanyl-L-aspartate [extracellular space] <=> L-alanyl-L-aspartate [periplasm] | several | - | - | -
L-alanyl-L-aspartate transport via ABC system, periplasmatic | L-alanyl-L-aspartate [periplasm] + ATP [cytosol] + H2O [cytosol] => ADP [cytosol] + L-alanyl-L-aspartate [cytosol] + H+ [cytosol] + phosphate [cytosol] | several | - | - | -
L-alanyl-L-glutamine diffusion extracellular to periplasm | L-alanyl-L-glutamine [extracellular space] <=> L-alanyl-L-glutamine [periplasm] | several | - | - | -
L-alanyl-L-glutamine transport via ABC system, periplasmatic | L-alanyl-L-glutamine [periplasm] + ATP [cytosol] + H2O [cytosol] => ADP [cytosol] + L-alanyl-L-glutamine [cytosol] + H+ [cytosol] + phosphate [cytosol] | several | - | - | -
L-alanyl-L-glutamate diffusion extracellular to periplasm | L-alanyl-L-glutamate [extracellular space] <=> L-alanyl-L-glutamate [periplasm] | several | - | - | -
L-alanyl-L-glutamate transport via ABC system, periplasmatic | L-alanyl-L-glutamate [periplasm] + ATP [cytosol] + H2O [cytosol] => ADP [cytosol] + L-alanyl-L-glutamate [cytosol] + H+ [cytosol] + phosphate [cytosol] | several | - | - | -
L-alanylglycine diffusion extracellular to periplasm | L-alanylglycine [extracellular space] <=> L-alanylglycine [periplasm] | several | - | - | -
L-alanylglycine transport via ABC system, periplasmatic | L-alanylglycine [periplasm] + ATP [cytosol] + H2O [cytosol] => ADP [cytosol] + L-alanylglycine [cytosol] + H+ [cytosol] + phosphate [cytosol] | several | - | - | -
L-alanyl-L-histidine diffusion extracellular to periplasm | L-alanyl-L-histidine [extracellular space] <=> L-alanyl-L-histidine [periplasm] | several | - | - | -
L-alanyl-L-histidine transport via ABC system, periplasmatic | L-alanyl-L-histidine [periplasm] + ATP [cytosol] + H2O [cytosol] => ADP [cytosol] + L-alanyl-L-histidine [cytosol] + H+ [cytosol] + phosphate [cytosol] | several | - | - | -
L-alanyl-L-leucine diffusion extracellular to periplasm | L-alanyl-L-leucine [extracellular space] <=> L-alanyl-L-leucine [periplasm] | several | - | - | -
L-alanyl-L-leucine transport via ABC system, periplasmatic | L-alanyl-L-leucine [periplasm] + ATP [cytosol] + H2O [cytosol] => ADP [cytosol] + L-alanyl-L-leucine [cytosol] + H+ [cytosol] + phosphate [cytosol] | several | - | - | -
L-alanyl-L-threonine diffusion extracellular to periplasm | L-alanyl-L-threonine [extracellular space] <=> L-alanyl-L-threonine [periplasm] | several | - | - | -
L-alanyl-L-threonine transport via ABC system, periplasmatic | L-alanyl-L-threonine [periplasm] + ATP [cytosol] + H2O [cytosol] => ADP [cytosol] + L-alanyl-L-threonine [cytosol] + H+ [cytosol] + phosphate [cytosol] | several | - | - | -
D-alanine diffusion extracellular to periplasm | D-alanine [extracellular space] <=> D-alanine [periplasm] | several | - | - | -
D-Alanine Transport via Proton Symport, periplasmatic | D-alanine [periplasm] + H+ [periplasm] <=> D-alanine [cytosol] + H+ [cytosol] | several | - | - | -
L-alanine diffusion extracellular to periplasm | L-alanine [extracellular space] <=> L-alanine [periplasm] | several | - | - | -
Transport of Alanine via Pat4, periplasmatic | L-alanine [periplasm] <=> L-alanine [cytosol] | several | - | - | -
L-alanine transport in via proton symport, periplasmatic | L-alanine [periplasm] + H+ [periplasm] => L-alanine [cytosol] + H+ [cytosol] | several | - | - | -
Alanine-Sodium Symporter, periplasmatic | L-alanine [periplasm] + Sodium [periplasm] => L-alanine [cytosol] + Sodium [cytosol] | several | - | - | -
7-Amino Nitrozepam diffusion extracellular to periplasm | 7-Amino Nitrozepam [extracellular space] <=> 7-Amino Nitrozepam [periplasm] | several | - | - | -
7-Amino Nitrozepam transport, reversible, hypothetical reaction, periplasmatic | 7-Amino Nitrozepam [periplasm] <=> 7-Amino Nitrozepam [cytosol] | several | - | - | -
Arbutin diffusion extracellular to periplasm | Arbutin [extracellular space] <=> Arbutin [periplasm] | several | - | - | -
arbutin transport via PEP:Pyr PTS, periplasmatic | Arbutin [periplasm] + Phosphoenolpyruvate [cytosol] => Arbutin 6-phosphate [cytosol] + Pyruvate [cytosol] | several | - | - | -
L-arginine diffusion extracellular to periplasm | L-arginine [extracellular space] <=> L-arginine [periplasm] | several | - | - | -
L-arganine reversible transport via proton symport, periplasmatic | L-arginine [periplasm] + H+ [periplasm] <=> L-arginine [cytosol] + H+ [cytosol] | several | - | - | -
L-aspartate diffusion extracellular to periplasm | L-aspartate [extracellular space] <=> L-aspartate [periplasm] | several | - | - | -
Aspartate transport via proton symport (2 H) irreversible, periplasmatic | L-aspartate [periplasm] + 2 H+ [periplasm] => L-aspartate [cytosol] + 2 H+ [cytosol] | several | - | - | -
L-aspartate reversible transport via proton symport, periplasmatic | L-aspartate [periplasm] + H+ [periplasm] <=> L-aspartate [cytosol] + H+ [cytosol] | several | - | - | -
butanesulfonate diffusion extracellular to periplasm | butanesulfonate [extracellular space] <=> butanesulfonate [periplasm] | several | - | - | -
butanesulfonate transport via ABC system, periplasmatic | ATP [cytosol] + butanesulfonate [periplasm] + H2O [cytosol] => ADP [cytosol] + butanesulfonate [cytosol] + H+ [cytosol] + phosphate [cytosol] | several | - | - | -
butyrate diffusion extracellular to periplasm | Butyrate [extracellular space] <=> Butyrate [periplasm] | several | - | - | -
Butyrate Transport via Proton Symport, Reversible, periplasmatic | Butyrate [periplasm] + H+ [periplasm] <=> Butyrate [cytosol] + H+ [cytosol] | several | - | - | -
calcium(2+) diffusion extracellular to periplasm | calcium(2+) [extracellular space] <=> calcium(2+) [periplasm] | several | 3.6.3.8 | - | -
Calcium transport via proton antiport, irreversible, periplasmatic | calcium(2+) [periplasm] + H+ [cytosol] => calcium(2+) [cytosol] + H+ [periplasm] | several | - | - | -
cadmium transport out via ABC system, periplasmatic | ATP [cytosol] + Cadmium [cytosol] + H2O [cytosol] => ADP [cytosol] + Cadmium [periplasm] + H+ [cytosol] + phosphate [cytosol] | several | - | - | -
cadmium transport out via antiport, reversible, periplasmatic | Cadmium [cytosol] + H+ [periplasm] + potassium [periplasm] <=> Cadmium [periplasm] + H+ [cytosol] + potassium [cytosol] | several | - | - | -
Cadmium diffusion extracellular to periplasm | Cadmium [extracellular space] <=> Cadmium [periplasm] | several | - | - | -
potassium transport via uniport reversible (facilitated diffusion), periplasmatic | potassium [periplasm] <=> potassium [cytosol] | several | - | - | -
potassium proton antiporter irreversible, periplasmatic | H+ [periplasm] + potassium [cytosol] => H+ [cytosol] + potassium [periplasm] | several | - | - | -
potassium diffusion extracellular to periplasm | potassium [extracellular space] <=> potassium [periplasm] | several | - | - | -
ZN2t4, periplasmatic | H+ [periplasm] + potassium [periplasm] + Zinc [cytosol] <=> H+ [cytosol] + potassium [cytosol] + Zinc [periplasm] | several | - | - | -
Zinc diffusion extracellular to periplasm | Zinc [extracellular space] <=> Zinc [periplasm] | several | - | - | -
zinc transport via ABC system, periplasmatic | ATP [cytosol] + H2O [cytosol] + Zinc [periplasm] => ADP [cytosol] + H+ [cytosol] + phosphate [cytosol] + Zinc [cytosol] | several | 3.6.3.5 | - | -
L-cysteinylglycine diffusion extracellular to periplasm | L-cysteinylglycine [extracellular space] <=> L-cysteinylglycine [periplasm] | several | - | - | -
L-cysteinylglycine transport via ABC system, periplasmatic | ATP [cytosol] + L-cysteinylglycine [periplasm] + H2O [cytosol] => ADP [cytosol] + L-cysteinylglycine [cytosol] + H+ [cytosol] + phosphate [cytosol] | several | - | - | -
Chloramphenicol diffusion extracellular to periplasm | Chloramphenicol [extracellular space] <=> Chloramphenicol [periplasm] | several | - | - | -
Chloramphenicol transport, reversible, hypothetical reaction, periplasmatic | Chloramphenicol [periplasm] <=> Chloramphenicol [cytosol] | several | - | - | -
Choline diffusion extracellular to periplasm | Choline [extracellular space] <=> Choline [periplasm] | several | - | - | -
choline transport via proton symport, reversible, periplasmatic | Choline [periplasm] + H+ [periplasm] <=> Choline [cytosol] + H+ [cytosol] | several | - | - | -
Citrate diffusion extracellular to periplasm | Citrate [extracellular space] <=> Citrate [periplasm] | several | - | - | -
citrate transport in via proton symport, periplasmatic | Citrate [periplasm] + H+ [periplasm] => Citrate [cytosol] + H+ [cytosol] | several | - | - | -
Chloride diffusion extracellular to periplasm | Chloride [extracellular space] <=> Chloride [periplasm] | several | - | - | -
Major Facilitator(MFS) TCDB:2.A.1.14.6, periplasmatic | Chloride [periplasm] <=> Chloride [cytosol] | several | - | - | -
carbon dioxide diffusion extracellular to periplasm | CO2 [extracellular space] <=> CO2 [periplasm] | several | - | - | -
CO2 Transporter via Diffusion, periplasmatic | CO2 [periplasm] <=> CO2 [cytosol] | several | - | - | -
Co2+ diffusion extracellular to periplasm | Co2+ [extracellular space] <=> Co2+ [periplasm] | several | - | - | -
cobalt transport in/out via permease (no H+), periplasmatic | Co2+ [cytosol] <=> Co2+ [periplasm] | several | - | - | -
cytosine diffusion extracellular to periplasm | cytosine [extracellular space] <=> cytosine [periplasm] | several | - | - | -
cytosine transport in via proton symport, periplasmatic | cytosine [periplasm] + H+ [periplasm] => cytosine [cytosol] + H+ [cytosol] | several | - | - | -
Cu2+ diffusion extracellular to periplasm | Cu2+ [extracellular space] <=> Cu2+ [periplasm] | several | - | - | -
Copper transport via ABC system, periplasmatic | ATP [cytosol] + Cu2+ [periplasm] + H2O [cytosol] => ADP [cytosol] + Cu2+ [cytosol] + H+ [cytosol] + phosphate [cytosol] | several | - | - | -
Copper export via ATPase, periplasmatic | ATP [cytosol] + Cu2+ [cytosol] + H2O [cytosol] => ADP [cytosol] + Cu2+ [periplasm] + H+ [cytosol] + phosphate [cytosol] | several | - | - | -
Clonazepam diffusion extracellular to periplasm | Clonazepam [extracellular space] <=> Clonazepam [periplasm] | several | - | - | -
Clonazepam transport, reversible, hypothetical reaction, periplasmatic | Clonazepam [periplasm] <=> Clonazepam [cytosol] | several | - | - | -
etha[c] diffusion extracellular to periplasm | Ethanolamine [extracellular space] <=> Ethanolamine [periplasm] | several | - | - | -
Ethanolamine transport in via proton symport, periplasmatic | Ethanolamine [periplasm] + H+ [periplasm] => Ethanolamine [cytosol] + H+ [cytosol] | several | - | - | -
ethanesulfonate diffusion extracellular to periplasm | ethanesulfonate [extracellular space] <=> ethanesulfonate [periplasm] | several | - | - | -
ethanesulfonate transport via ABC system, periplasmatic | ATP [cytosol] + ethanesulfonate [periplasm] + H2O [cytosol] => ADP [cytosol] + ethanesulfonate [cytosol] + H+ [cytosol] + phosphate [cytosol] | several | - | - | -
ethanol diffusion extracellular to periplasm | Ethanol [extracellular space] <=> Ethanol [periplasm] | several | - | - | -
ethanol reversible transport via proton symport, periplasmatic | Ethanol [periplasm] + H+ [periplasm] <=> Ethanol [cytosol] + H+ [cytosol] | several | - | - | -
5-Fluorocytosine diffusion extracellular to periplasm | 5-Fluorocytosine [extracellular space] <=> 5-Fluorocytosine [periplasm] | several | - | - | -
5-fluorocytosine transport via Faciliated Diffusion, periplasmatic | 5-Fluorocytosine [periplasm] <=> 5-Fluorocytosine [cytosol] | several | - | - | -
Fe2+ diffusion extracellular to periplasm | Fe2+ [extracellular space] <=> Fe2+ [periplasm] | several | - | - | -
iron (II) transport via ABC system, periplasmatic | ATP [cytosol] + Fe2+ [periplasm] + H2O [cytosol] => ADP [cytosol] + Fe2+ [cytosol] + H+ [cytosol] + phosphate [cytosol] | several | - | - | -
Fe3+ diffusion extracellular to periplasm | Fe3+ [extracellular space] <=> Fe3+ [periplasm] | several | - | - | -
iron (III) transport via ABC system, periplasmatic | ATP [cytosol] + Fe3+ [periplasm] + H2O [cytosol] => ADP [cytosol] + Fe3+ [cytosol] + H+ [cytosol] + phosphate [cytosol] | several | 3.6.3.30 | - | -
D-Fructose diffusion extracellular to periplasm | D-Fructose [extracellular space] <=> D-Fructose [periplasm] | several | - | - | -
D-fructose transport via PEP:Pyr PTS, periplasmatic | D-Fructose [periplasm] + Phosphoenolpyruvate [cytosol] => D-Fructose 1-phosphate [cytosol] + Pyruvate [cytosol] | several | - | - | -
Fumarate diffusion extracellular to periplasm | Fumarate [extracellular space] <=> Fumarate [periplasm] | several | - | - | -
Fumarate transport via proton symport (2 H), periplasmatic | Fumarate [periplasm] + 2 H+ [periplasm] => Fumarate [cytosol] + 2 H+ [cytosol] | several | - | - | -
galactitol diffusion extracellular to periplasm | galactitol [extracellular space] <=> galactitol [periplasm] | several | - | - | -
Galactitol transport via PEP:Pyr PTS, periplasmatic | galactitol [periplasm] + Phosphoenolpyruvate [cytosol] => Galactitol 1-phosphate [cytosol] + Pyruvate [cytosol] | several | - | - | -
D-Glucosamine diffusion extracellular to periplasm | D-Glucosamine [extracellular space] <=> D-Glucosamine [periplasm] | several | - | - | -
D-glucosamine transport via PEP:Pyr PTS, periplasmatic | D-Glucosamine [periplasm] + Phosphoenolpyruvate [cytosol] => D-Glucosamine 6-phosphate [cytosol] + Pyruvate [cytosol] | several | - | - | -
D-gluconate diffusion extracellular to periplasm | D-gluconate [extracellular space] <=> D-gluconate [periplasm] | several | - | - | -
D-glucose diffusion extracellular to periplasm | D-glucose [extracellular space] <=> D-glucose [periplasm] | several | - | - | -
D-glucose transport via PEP:Pyr PTS, periplasmatic | D-glucose [periplasm] + Phosphoenolpyruvate [cytosol] => D-Glucose 6-phosphate [cytosol] + Pyruvate [cytosol] | several | - | - | -
L-glutamate diffusion extracellular to periplasm | L-glutamate [extracellular space] <=> L-glutamate [periplasm] | several | - | - | -
L-glutamate transport via proton symport, reversible, periplasmatic | L-glutamate [periplasm] + H+ [periplasm] <=> L-glutamate [cytosol] + H+ [cytosol] | several | - | - | -
Na+/glutamate symport (reversible), periplasmatic | L-glutamate [periplasm] + Sodium [periplasm] <=> L-glutamate [cytosol] + Sodium [cytosol] | several | - | - | -
Glycyl-L-asparagine diffusion extracellular to periplasm | Glycyl-L-asparagine [extracellular space] <=> Glycyl-L-asparagine [periplasm] | several | - | - | -
Glycyl-L-asparagine transport via ABC system, periplasmatic | ATP [cytosol] + Glycyl-L-asparagine [periplasm] + H2O [cytosol] => ADP [cytosol] + Glycyl-L-asparagine [cytosol] + H+ [cytosol] + phosphate [cytosol] | several | - | - | -
Glycyl-L-aspartate diffusion extracellular to periplasm | Glycyl-L-aspartate [extracellular space] <=> Glycyl-L-aspartate [periplasm] | several | - | - | -
Glycyl-L-aspartate transport via ABC system, periplasmatic | ATP [cytosol] + Glycyl-L-aspartate [periplasm] + H2O [cytosol] => ADP [cytosol] + Glycyl-L-aspartate [cytosol] + H+ [cytosol] + phosphate [cytosol] | several | - | - | -
glycine betaine diffusion extracellular to periplasm | glycine betaine [extracellular space] <=> glycine betaine [periplasm] | several | - | - | -
Glycine betaine transport via ABC system, periplasmatic | ATP [cytosol] + glycine betaine [periplasm] + H2O [cytosol] => ADP [cytosol] + glycine betaine [cytosol] + H+ [cytosol] + phosphate [cytosol] | several | - | - | -
Gly-Cys diffusion extracellular to periplasm | Gly-Cys [extracellular space] <=> Gly-Cys [periplasm] | several | - | - | -
Gly-Cys ABC transporter, periplasmatic | ATP [cytosol] + Gly-Cys [periplasm] + H2O [cytosol] => ADP [cytosol] + Gly-Cys [cytosol] + H+ [cytosol] + phosphate [cytosol] | several | - | - | -
Glycyl-L-glutamine diffusion extracellular to periplasm | Glycyl-L-glutamine [extracellular space] <=> Glycyl-L-glutamine [periplasm] | several | - | - | -
Glycyl-L-glutamine transport via ABC system, periplasmatic | ATP [cytosol] + Glycyl-L-glutamine [periplasm] + H2O [cytosol] => ADP [cytosol] + Glycyl-L-glutamine [cytosol] + H+ [cytosol] + phosphate [cytosol] | several | - | - | -
Glycyl-L-glutamate diffusion extracellular to periplasm | Glycyl-L-glutamate [extracellular space] <=> Glycyl-L-glutamate [periplasm] | several | - | - | -
Glycyl-L-glutamate transport via ABC system, periplasmatic | ATP [cytosol] + Glycyl-L-glutamate [periplasm] + H2O [cytosol] => ADP [cytosol] + Glycyl-L-glutamate [cytosol] + H+ [cytosol] + phosphate [cytosol] | several | - | - | -
Glycylleucine diffusion extracellular to periplasm | Glycylleucine [extracellular space] <=> Glycylleucine [periplasm] | several | - | - | -
Transport of Glycylleucine by the Apical Pept1 Amino Acid Transporters, periplasmatic | Glycylleucine [periplasm] + H+ [periplasm] => Glycylleucine [cytosol] + H+ [cytosol] | several | - | - | -
Glycyl-L-methionine diffusion extracellular to periplasm | Glycyl-L-methionine [extracellular space] <=> Glycyl-L-methionine [periplasm] | several | - | - | -
Glycyl-L-methionine transport via ABC system, periplasmatic | ATP [cytosol] + Glycyl-L-methionine [periplasm] + H2O [cytosol] => ADP [cytosol] + Glycyl-L-methionine [cytosol] + H+ [cytosol] + phosphate [cytosol] | several | - | - | -
Glycylphenylalanine diffusion extracellular to periplasm | Glycylphenylalanine [extracellular space] <=> Glycylphenylalanine [periplasm] | several | - | - | -
Glycyl-L-phenylalanine transport via ABC system, periplasmatic | ATP [cytosol] + Glycylphenylalanine [periplasm] + H2O [cytosol] => ADP [cytosol] + Glycylphenylalanine [cytosol] + H+ [cytosol] + phosphate [cytosol] | several | - | - | -
Glycylproline diffusion extracellular to periplasm | Glycylproline [extracellular space] <=> Glycylproline [periplasm] | several | - | - | -
Glycyl-L-proline transport via ABC system, periplasmatic | ATP [cytosol] + Glycylproline [periplasm] + H2O [cytosol] => ADP [cytosol] + Glycylproline [cytosol] + H+ [cytosol] + phosphate [cytosol] | several | - | - | -
Glycyl-L-tyrosine diffusion extracellular to periplasm | Glycyl-L-tyrosine [extracellular space] <=> Glycyl-L-tyrosine [periplasm] | several | - | - | -
Glycyl-L-tyrosine transport via ABC system, periplasmatic | ATP [cytosol] + Glycyl-L-tyrosine [periplasm] + H2O [cytosol] => ADP [cytosol] + Glycyl-L-tyrosine [cytosol] + H+ [cytosol] + phosphate [cytosol] | several | - | - | -
Glycine diffusion extracellular to periplasm | Glycine [extracellular space] <=> Glycine [periplasm] | several | - | - | -
Glycine Reversible Transport via Proton Symport, periplasmatic | Glycine [periplasm] + H+ [periplasm] <=> Glycine [cytosol] + H+ [cytosol] | several | - | - | -
Water diffusion extracellular to periplasm | H2O [extracellular space] <=> H2O [periplasm] | several | - | - | -
H2O Transport via Diffusion, periplasmatic | H2O [periplasm] <=> H2O [cytosol] | several | - | - | -
Hydrogen sulfide diffusion extracellular to periplasm | Hydrogen sulfide [extracellular space] <=> Hydrogen sulfide [periplasm] | several | - | - | -
Hexadecanoate (n-C16:0) diffusion extracellular to periplasm | Hexadecanoate (n-C16:0) [extracellular space] <=> Hexadecanoate (n-C16:0) [periplasm] | several | - | - | -

Subsystem: Transport, periplasmatic